L-glutamate degradation V (via hydroxyglutarate) in an organism or community that the file does not name
Subsystem of GCA_014931415.1 (dienerlab/2026_strain_course), a genome-scale metabolic model of an organism or community that the file does not name. It holds 5 reactions and 2 genes.

- H2O + NAD + L-Glutamate ⇌ H+ + NH3 + NADH + 2-Oxoglutarate in the cytosol. L-Glutamate:NAD+ oxidoreductase (deaminating) (EC 1.4.1.3), encoded by CP063121_1_147.
- NAD + (S)-2-Hydroxyglutarate ⇌ H+ + NADH + 2-Oxoglutarate in the cytosol. (S)-alpha-hydroxyglutarate dehydrogenase (EC 1.1.1.399), encoded by CP063121_1_465.
- NAD + 2-Hydroxyglutarate ⇌ H+ + NADH + 2-Oxoglutarate in the cytosol. rxn11732 (EC 1.1.1.399), encoded by CP063121_1_465.
- NAD + (R)-2-Hydroxyglutarate ⇌ H+ + NADH + 2-Oxoglutarate in the cytosol. KETOGLUTREDUCT-RXN (EC 1.1.1.399), encoded by CP063121_1_465.
- H2O + 2-amino-2-deoxyisochorismic acid → H+ + Pyruvate + trans-2,3-dihydro-3-hydroxyanthranilic acid in the cytosol. phenazine-1-carboxylic acid synthesis, step 2 (EC 1.1.1.399), encoded by CP063121_1_465.

Genes: CP063121_1_147, CP063121_1_465